# De Novo Triacylglycerol Biosynthesis TG(a-25:0/12:0/i-21:0) (SMP0106979, PW108020)

Organism: Rattus norvegicus
Category: Metabolic

## Description
A triglyceride (TG, triacylglycerol, TAG, or triacylglyceride) is an ester derived from glycerol and three fatty acids. Triglycerides are the main constituents of body fat in humans and other animals, as well as vegetable fat. They are also present in the blood to enable the bidirectional transference of adipose fat and blood glucose from the liver, and are a major component of human skin oils (Wikipedia). De novo biosynthesis of triglycerides is also known as the phosphatidic acid pathway, and it is mainly associated with the liver and adipose tissue. All membrane-localized enzymes are coloured dark green in the image. First, dihydroxyacetone phosphate (or glycerone phosphate) from glycolysis is used by the cytosolic enzyme glycerol-3-phosphate dehydrogenase [NAD(+)] to synthesize sn-glycerol 3-phosphate. Second, the mitochondrial outer membrane enzyme glycerol-3-phosphate acyltransferase esterifies an acyl-group to the sn-1 position of sn-glycerol 3-phosphate to form 1-acyl-sn-glycerol 3-phosphate (lysophosphatidic acid or LPA). The next three steps are localized to the endoplasmic reticulum membrane. The enzyme 1-acyl-sn-glycerol-3-phosphate acyltransferase converts LPA into phosphatidic acid (1,2-diacyl-sn-glycerol 3-phosphate) by esterifying an acyl-group to the sn-2 position of the glycerol backbone. Next, magnesium-dependent phosphatidate phosphatase catalyzes the conversion of phosphatidic acid into diacylglycerol. Last, the enzyme diacylglycerol O-acyltransferase synthesizes triacylglycerol from diacylglycerol and a fatty acyl-CoA.

## Proteins
Glycerol-3-phosphate dehydrogenase [NAD(+)] (Gpd1l, D3ZAP9); Glycerol-3-phosphate acyltransferase 2, mitochondrial (Gpat2, D3ZI76); 1-acylglycerol-3-phosphate O-acyltransferase 1; Lipin 2; Diacylglycerol O-acyltransferase 1 (Dgat1, Q9ERM3)

## Metabolites
Anteisopentacosanoyl-CoA; Coenzyme A; DG(a-25:0/12:0/0:0); Dihydroxyacetone phosphate; Glycerol 3-phosphate; Hydrogen Ion; Isoheneicosanoyl-CoA; LPA(a-25:0/0:0); Lauroyl-CoA; NAD; NADH; PA(a-25:0/12:0); Phosphate; TG(a-25:0/12:0/i-21:0); Water

## Steps
1. NADH + Dihydroxyacetone phosphate + Hydrogen Ion => NAD + Glycerol 3-phosphate; catalyst: Glycerol-3-phosphate dehydrogenase [NAD(+)], cytoplasmic (Gpd1l)
2. Anteisopentacosanoyl-CoA + Glycerol 3-phosphate => Coenzyme A + LPA(a-25:0/0:0); catalyst: Glycerol-3-phosphate acyltransferase 2, mitochondrial (Gpat2)
3. Transport: LPA(a-25:0/0:0) [Mitochondrial Outer Membrane] => LPA(a-25:0/0:0) [Endoplasmic Reticulum Membrane]
4. LPA(a-25:0/0:0) + Lauroyl-CoA => Coenzyme A + PA(a-25:0/12:0); catalyst: 1-acylglycerol-3-phosphate O-acyltransferase 1
5. Water + PA(a-25:0/12:0) => Phosphate + DG(a-25:0/12:0/0:0); catalyst: Lipin 2
6. Isoheneicosanoyl-CoA + DG(a-25:0/12:0/0:0) => Coenzyme A + TG(a-25:0/12:0/i-21:0); catalyst: Diacylglycerol O-acyltransferase (Dgat1)

## Linked pathways
Glycolysis via Dihydroxyacetone phosphate